Glycine, serine and threonine metabolism in Xanthomonas fragariae
Subsystem of KBase model GCF_001705565.1, a genome-scale metabolic model of Xanthomonas fragariae. It holds 22 reactions and 24 genes.
The model file names no subsystems; reactions are grouped by the subsystem or pathway that their identifiers have in BiGG, VMH, KEGG or MetaCyc, so a group may be only a fragment of its pathway.

reaction | equation | compartment | EC | gene rule | PMID
rxn00337_c0: ATP:L-aspartate 4-phosphotransferase | ATP + L-Aspartate ⇌ ADP + 4-Phospho-L-aspartate | cytosol | 2.7.2.4 | BER92_RS10610 and BER92_RS05835 and BER92_RS13390 | -
rxn01643_c0: L-Aspartate-4-semialdehyde:NADP+ oxidoreductase (phosphorylating) | NADPH + H+ + 4-Phospho-L-aspartate → NADP + Phosphate + L-Aspartate4-semialdehyde | cytosol | 1.2.1.11 | BER92_RS08590 | -
rxn01301_c0: L-Homoserine:NAD+ oxidoreductase | NAD + L-Homoserine ⇌ NADH + H+ + L-Aspartate4-semialdehyde | cytosol | 1.1.1.3 | BER92_RS10610 and BER92_RS05835 | -
rxn01302_c0: L-Homoserine:NADP+ oxidoreductase | NADP + L-Homoserine ⇌ NADPH + H+ + L-Aspartate4-semialdehyde | cytosol | 1.1.1.3 | BER92_RS10610 and BER92_RS05835 | -
rxn01102_c0: ATP:(R)-glycerate 3-phosphotransferase | ATP + Glycerate ⇌ ADP + H+ + 3-Phosphoglycerate | cytosol | 2.7.1.31 | BER92_RS19270 | -
rxn01101_c0: 3-Phospho-D-glycerate:NAD+ 2-oxidoreductase | NAD + 3-Phosphoglycerate ⇌ NADH + H+ + 3-Phosphonooxypyruvate | cytosol | 1.1.1.95 | BER92_RS09290 and BER92_RS00115 | -
rxn02914_c0: 3-Phosphoserine:2-oxoglutarate aminotransferase | 2-Oxoglutarate + phosphoserine ⇌ L-Glutamate + 3-Phosphonooxypyruvate | cytosol | 2.6.1.52 | BER92_RS12535 | -
rxn01013_c0: D-Glycerate:NADP+ 2-oxidoreductase | NADP + Glycerate ⇌ NADPH + H+ + Hydroxypyruvate | cytosol | 1.1.1.79, 1.1.1.81 | BER92_RS08585 | -
rxn01011_c0: D-Glycerate:NAD+ 2-oxidoreductase | NAD + Glycerate ⇌ NADH + H+ + Hydroxypyruvate | cytosol | 1.1.1.26, 1.1.1.29, 1.1.1.81 | BER92_RS08585 | -
rxn01300_c0: ATP:L-homoserine O-phosphotransferase | ATP + L-Homoserine ⇌ ADP + H+ + O-Phospho-L-homoserine | cytosol | 2.7.1.39 | BER92_RS10605 | -
rxn01069_c0: O-phospho-L-homoserine phosphate-lyase (adding water;L-threonine-forming) | H2O + O-Phospho-L-homoserine → Phosphate + L-Threonine | cytosol | 4.2.3.1, 4.2.99.2 | BER92_RS10585 | -
rxn00737_c0: L-threonine ammonia-lyase (2-oxobutanoate-forming) | L-Threonine → NH3 + 2-Oxobutyrate | cytosol | 4.3.1.19 | BER92_RS03325 | -
rxn01068_c0: L-Threonine:NAD+ oxidoreductase | NAD + L-Threonine ⇌ NADH + H+ + L-2-Amino-acetoacetate | cytosol | 1.1.1.103 | BER92_RS02285 | -
rxn00274_c0: Acetyl-CoA:glycine C-acetyltransferase | Acetyl-CoA + Glycine ⇌ CoA + L-2-Amino-acetoacetate | cytosol | 2.3.1.29 | BER92_RS02255 | -
rxn00420_c0: O-phospho-L-serine phosphohydrolase | H2O + phosphoserine → Phosphate + L-Serine | cytosol | 3.1.3.3 | BER92_RS17965 and BER92_RS12195 | -
rxn00692_c0: 5,10-Methylenetetrahydrofolate:glycine hydroxymethyltransferase | H2O + Glycine + 5-10-Methylenetetrahydrofolate ⇌ L-Serine + Tetrahydrofolate | cytosol | 2.1.2.1 | BER92_RS04480 | -
rxn01964_c0: L-serine hydro-lyase [adding 1-C-(indol-3-yl)glycerol 3-phosphate; L-tryptophan and glyceraldehyde-3-phosphate-forming] | L-Serine + Indoleglycerol phosphate → H2O + L-Tryptophan + Glyceraldehyde3-phosphate | cytosol | 4.2.1.20 | BER92_RS07175 and BER92_RS07180 | -
rxn06600_c0: S-aminomethyldihydrolipoylprotein:(6S)-tetrahydrofolate aminomethyltransferase (ammonia-forming) | Tetrahydrofolate + S-Aminomethyldihydrolipoylprotein → NH3 + 5-10-Methylenetetrahydrofolate + Dihydrolipolprotein | cytosol | 2.1.2.10 | BER92_RS05700 and BER92_RS05695 | -
rxn06493_c0: dihydrolipoylprotein:NAD+ oxidoreductase | NAD + Dihydrolipolprotein ⇌ NADH + H+ + Lipoylprotein | cytosol | 1.8.1.4 | (BER92_RS05700 and BER92_RS15060) or BER92_RS05700 | -
rxn06377_c0: glycine:lipoylprotein oxidoreductase (decarboxylating and acceptor-aminomethylating) | Glycine + H+ + Lipoylprotein → CO2 + S-Aminomethyldihydrolipoylprotein | cytosol | 1.4.4.2 | BER92_RS15060 | -
rxn00742_c0: L-cystathionine cysteine-lyase (deaminating; 2-oxobutanoate-forming) | H2O + Cystathionine → NH3 + L-Cysteine + 2-Oxobutyrate | cytosol | 4.4.1.1 | BER92_RS15695 | -
rxn00166_c0: D-serine ammonia-lyase | D-Serine → NH3 + Pyruvate | cytosol | 4.3.1.18 | BER92_RS17705 | -

Genes: BER92_RS05700, BER92_RS15060, BER92_RS10610, BER92_RS05835, BER92_RS13390, BER92_RS19270, BER92_RS04480, BER92_RS08590, BER92_RS03325, BER92_RS08585, BER92_RS10605, BER92_RS17965, BER92_RS12195, BER92_RS10585, BER92_RS09290, BER92_RS00115, BER92_RS05695, BER92_RS02285, BER92_RS15695, BER92_RS17705, BER92_RS07175, BER92_RS07180, BER92_RS02255, BER92_RS12535